Glycolysis / Gluconeogenesis in Nitrosomonas sp. (strain Is79A3)
Subsystem of Path2Models BMID000000140629, a genome-scale metabolic model of Nitrosomonas sp. (strain Is79A3). It holds 39 reactions and 56 genes.
The model assigns no subsystems; reactions are grouped by the KEGG pathway of their KEGG reaction, so a group may be only a fragment of its pathway. Arrows are two-way because the pipeline did not curate directions.

1. D-fructose-1,6-bisphosphate D-glyceraldehyde-3-phosphate-lyase (glycerone-phosphate-forming) (MNXR2184_i), EC 4.1.2.13
   D-fructofuranose 1,6-bisphosphate(4-) <=> D-glyceraldehyde 3-phosphate + glycerone phosphate  (intracellular)
   Genes: Nit79A3_0459 or Nit79A3_2202 or Nit79A3_3239 or MetaCyc_GH7H_463_MONOMER
   KEGG R01068, R01070

2. D-glyceraldehyde-3-phosphate:NAD+ oxidoreductase (phosphorylating) (MNXR2549_i), EC 1.2.1.12, 1.2.1.13, 1.2.1.59
   H(+) + NADH(2-) + 3-phosphonato-D-glyceroyl phosphate(4-) <=> D-glyceraldehyde 3-phosphate + NAD(+) + phosphate  (intracellular)
   Genes: Nit79A3_0456 or Nit79A3_0299 or MetaCyc_GH7H_460_MONOMER
   KEGG R01061

3. D-glyceraldehyde-3-phosphate aldose-ketose-isomerase (MNXR5115_i), EC 5.3.1.1
   glycerone phosphate <=> D-glyceraldehyde 3-phosphate  (intracellular)
   Genes: Nit79A3_2935 or MetaCyc_GH7H_2970_MONOMER
   KEGG R01015

4. D-glyceraldehyde-3-phosphate:NADP+ oxidoreductase (phosphorylating) (MNXR2550_i), EC 1.2.1.13, 1.2.1.59
   H(+) + 3-phosphonato-D-glyceroyl phosphate(4-) + NADPH <=> NADP(+) + D-glyceraldehyde 3-phosphate + phosphate  (intracellular)
   Genes: Nit79A3_0299 or Nit79A3_0456 or MetaCyc_GH7H_460_MONOMER
   KEGG R01063

5. Ethanol:NADP+ oxidoreductase (MNXR649_i), EC 1.1.1.1, 1.1.1.184, 1.1.1.191, 1.1.1.2, 1.1.1.21, 1.1.1.215, 1.1.1.263, 1.1.1.265, 1.1.1.283, 1.1.1.71, 1.1.1.72, 1.1.1.79, 1.1.1.91
   H(+) + NADPH + acetaldehyde <=> ethanol + NADP(+)  (intracellular)
   Genes: Nit79A3_1714
   KEGG R00746

6. ethanol:NAD+ oxidoreductase (MNXR648_i), EC 1.1.1.1, 1.1.1.6, 1.1.1.71, 1.1.1.78
   H(+) + NADH(2-) + acetaldehyde <=> ethanol + NAD(+)  (intracellular)
   Genes: Nit79A3_1714 or MetaCyc_GH7H_1832_MONOMER
   KEGG R00754

7. ethanol:cytochrome c oxidoreductase (MNXR59803_i), EC 1.1.2.8
   2 H(+) + 2 ferrocytochrome c + acetaldehyde <=> 2 ferricytochrome c + ethanol  (intracellular)
   Genes: Nit79A3_1714
   KEGG R05198

8. ethanol:cytochrome c oxidoreductase (MNXR61040_i), EC 1.1.2.7
   2 H(+) + 2 a reduced cytochrome cL + acetaldehyde <=> ethanol + 2 Cytochrome cL  (intracellular)
   Genes: Nit79A3_1714
   KEGG R09127

9. enzyme N6-(dihydrolipoyl)lysine:NAD+ oxidoreductase (MNXR60456_i), EC 1.8.1.4
   H(+) + NADH(2-) + Enzyme N6-(lipoyl)lysine <=> dihydrolipoylprotein + NAD(+)  (intracellular)
   Genes: Nit79A3_1949 or Nit79A3_3046 or Nit79A3_3071 or Nit79A3_0848 or Nit79A3_0849 or Nit79A3_1906 or Nit79A3_1907
   KEGG R07618

10. acetyl-CoA:enzyme N6-(dihydrolipoyl)lysine S-acetyltransferase (MNXR15075_i), EC 2.3.1.12
   dihydrolipoylprotein + acetyl-CoA(4-) <=> CoA + [Dihydrolipoyllysine-residue acetyltransferase] S-acetyldihydrolipoyllysine  (intracellular)
   Genes: Nit79A3_1906 or Nit79A3_1907 or Nit79A3_1949 or Nit79A3_3046 or Nit79A3_3071
   KEGG R02569

11. R03270 (MNXR59470_i), EC 1.2.4.1
   H(+) + [Dihydrolipoyllysine-residue acetyltransferase] S-acetyldihydrolipoyllysine + Thiamine diphosphate <=> 2-Hydroxyethyl-ThPP + Enzyme N6-(lipoyl)lysine  (intracellular)
   Genes: Nit79A3_1907 or Nit79A3_1906 or Nit79A3_1949 or Nit79A3_3046 or Nit79A3_3071
   KEGG R03270

12. pyruvate:thiamin diphosphate acetaldehydetransferase (decarboxylating) (MNXR59103_i), EC 1.2.4.1, 2.2.1.6, 4.1.1.1
   H(+) + H(+) + pyruvate + Thiamine diphosphate <=> CO(2) + 2-Hydroxyethyl-ThPP  (intracellular)
   Genes: Nit79A3_1907 or Nit79A3_0785 or Nit79A3_0786 or Nit79A3_1906 or Nit79A3_1949 or Nit79A3_3046 or Nit79A3_3071
   KEGG R00014

13. pyruvate:ferredoxin 2-oxidoreductase (CoA-acetylating) (MNXR56605_i), EC 1.2.7.-, 1.2.7.1
   H(+) + CO(2) + reduced ferredoxin + acetyl-CoA(4-) <=> CoA + oxidized ferredoxin + pyruvate  (intracellular)
   Genes: Nit79A3_1906 or Nit79A3_1907 or Nit79A3_1949 or Nit79A3_3046 or Nit79A3_3071
   KEGG R01196

14. ATP:pyruvate 2-O-phosphotransferase (MNXR4545_i), EC 2.7.1.40
   pyruvate + ATP <=> H(+) + ADP + phosphoenolpyruvate  (intracellular)
   Genes: Nit79A3_0458 or Nit79A3_1124 or Nit79A3_2169 or Nit79A3_3233 or MetaCyc_GH7H_462_MONOMER
   KEGG R00200

15. 2-phospho-D-glycerate hydro-lyase (phosphoenolpyruvate-forming) (MNXR1898_i), EC 4.2.1.11
   H2O + phosphoenolpyruvate <=> 2-phospho-D-glycerate  (intracellular)
   Genes: Nit79A3_2094 or MetaCyc_GH7H_2128_MONOMER
   KEGG R00658

16. 2-Phospho-D-glycerate 2,3-phosphomutase (MNXR4195_i), EC 5.4.2.1, 5.4.2.4
   3-phospho-D-glycerate <=> 2-phospho-D-glycerate  (intracellular)
   Genes: Nit79A3_0193 or Nit79A3_0643 or Nit79A3_3404 or Nit79A3_3512 or MetaCyc_GH7H_151_MONOMER or MetaCyc_GH7H_194_MONOMER or MetaCyc_GH7H_654_MONOMER or MetaCyc_GH7H_2914_MONOMER or MetaCyc_GH7H_3440_MONOMER or MetaCyc_GH7H_3549_MONOMER
   KEGG R01518

17. ATP:oxaloacetate carboxy-lyase (transphosphorylating;phosphoenolpyruvate-forming) (MNXR4383_i), EC 4.1.1.49
   CO(2) + ADP + phosphoenolpyruvate <=> ATP + oxaloacetate  (intracellular)
   Genes: Nit79A3_0126 or MetaCyc_GH7H_126_MONOMER
   KEGG R00341

18. GTP:oxaloacetate carboxy-lyase (adding GTP;phosphoenolpyruvate-forming) (MNXR55831_i), EC 4.1.1.32
   H(+) + oxaloacetate + GTP <=> CO(2) + GDP(2-) + phosphoenolpyruvate  (intracellular)
   Genes: Nit79A3_0126 or MetaCyc_GH7H_126_MONOMER
   KEGG R00431

19. ITP:oxaloacetate carboxy-lyase (adding ITP; phosphoenolpyruvate-forming) (MNXR57656_i), EC 4.1.1.32, 4.1.1.49
   H(+) + CO(2) + phosphoenolpyruvate + IDP <=> ITP(3-) + oxaloacetate  (intracellular)
   Genes: Nit79A3_0126
   KEGG R00726

20. (S)-Lactate:NAD+ oxidoreductase (MNXR3215_i), EC 1.1.1.27
   H(+) + NADH(2-) + pyruvate <=> (S)-lactate + NAD(+)  (intracellular)
   KEGG R00703

21. Acetaldehyde:NAD+ oxidoreductase (MNXR657_i), EC 1.17.1.4, 1.2.1.18, 1.2.1.19, 1.2.1.21, 1.2.1.22, 1.2.1.24, 1.2.1.28, 1.2.1.3, 1.2.1.31, 1.2.1.32, 1.2.1.36, 1.2.1.39, 1.2.1.41, 1.2.1.46, 1.2.1.47, 1.2.1.48, 1.2.1.5, 1.2.1.69, 1.2.1.8, 1.5.1.12
   H2O + acetaldehyde + NAD(+) <=> 2 H(+) + NADH(2-) + acetate  (intracellular)
   Genes: MetaCyc_GH7H_1758_MONOMER
   KEGG R00710

22. Acetate:CoA ligase (AMP-forming) (MNXR453_i), EC 6.2.1.1
   diphosphate(3-) + AMP + acetyl-CoA(4-) <=> CoA + acetate + ATP  (intracellular)
   Genes: Nit79A3_2074 or MetaCyc_GH7H_2108_MONOMER
   KEGG R00235

23. Acetate:CoA ligase (ADP-forming) (MNXR9724_i), EC 6.2.1.13
   CoA + acetate + ATP <=> acetyl-CoA(4-) + ADP + phosphate  (intracellular)
   Genes: Nit79A3_2074
   KEGG R00229

24. ATP:D-fructose-6-phosphate 1-phosphotransferase (MNXR39694_i), EC 2.7.1.11
   H(+) + D-fructofuranose 1,6-bisphosphate(4-) + ADP <=> ATP + beta-D-fructofuranose 6-phosphate(2-)  (intracellular)
   Genes: Nit79A3_0235 or MetaCyc_GH7H_237_MONOMER
   KEGG R00756, R04779

25. alpha-D-Glucose 6-phosphate ketol-isomerase (MNXR35757_i), EC 5.3.1.9
   beta-D-fructofuranose 6-phosphate(2-) <=> alpha-D-glucose 6-phosphate(2-)  (intracellular)
   Genes: Nit79A3_3044 or MetaCyc_GH7H_3078_MONOMER
   KEGG R02740

26. alpha-D-Glucose 1-phosphate 1,6-phosphomutase (MNXR34277_i), EC 5.4.2.10, 5.4.2.2, 5.4.2.5, 5.4.2.6, 5.4.2.8
   alpha-D-glucose 6-phosphate(2-) <=> alpha-D-glucose 1-phosphate(2-)  (intracellular)
   Genes: Nit79A3_0032 or Nit79A3_1888 or MetaCyc_GH7H_32_MONOMER or MetaCyc_GH7H_1915_MONOMER
   KEGG R00959

27. alpha-D-Glucose 6-phosphate ketol-isomerase (MNXR6501_i), EC 5.1.3.15, 5.3.1.9
   alpha-D-glucose 6-phosphate(2-) <=> beta-D-glucose 6-phosphate(2-)  (intracellular)
   Genes: Nit79A3_3044 or Nit79A3_1567
   KEGG R02739

28. D-glucose-6-phosphate aldose-ketose-isomerase (MNXR31472_i), EC 5.3.1.9
   beta-D-fructofuranose 6-phosphate(2-) <=> beta-D-glucose 6-phosphate(2-)  (intracellular)
   Genes: Nit79A3_3044 or MetaCyc_GH7H_3078_MONOMER
   KEGG R00771, R03321

29. ATP:beta-D-glucose 6-phosphotransferase (MNXR5673_i), EC 2.7.1.1, 2.7.1.2
   H(+) + beta-D-glucose 6-phosphate(2-) + ADP <=> beta-D-glucose + ATP  (intracellular)
   Genes: Nit79A3_3013 or Nit79A3_2506 or MetaCyc_GH7H_3047_MONOMER
   KEGG R01600

30. Polyphosphate:D-glucose 6-phosphotransferase (MNXR14975_i), EC 2.7.1.63
   beta-D-glucose + an oligophosphate <=> an oligophosphate + beta-D-glucose 6-phosphate(2-)  (intracellular)
   Genes: Nit79A3_2506 or Nit79A3_3013
   KEGG R02187

31. Polyphosphate:D-glucose 6-phosphotransferase (MNXR14977_i), EC 2.7.1.63
   an oligophosphate + alpha-D-glucose <=> an oligophosphate + alpha-D-glucose 6-phosphate(2-)  (intracellular)
   Genes: Nit79A3_2506 or Nit79A3_3013
   KEGG R02189

32. ATP:alpha-D-glucose 6-phosphotransferase (MNXR14890_i), EC 2.7.1.1, 2.7.1.2
   H(+) + alpha-D-glucose 6-phosphate(2-) + ADP <=> ATP + alpha-D-glucose  (intracellular)
   Genes: Nit79A3_3013 or Nit79A3_2506
   KEGG R01786

33. alpha-D-Glucose 6-phosphate phosphohydrolase (MNXR14892_i), EC 3.1.3.9
   H2O + alpha-D-glucose 6-phosphate(2-) <=> phosphate + alpha-D-glucose  (intracellular)
   Genes: Nit79A3_2506 or Nit79A3_3013
   KEGG R01788

34. ADP:D-glucose 6-phosphotransferase (MNXR18584_i), EC 2.7.1.147
   H(+) + AMP + alpha-D-glucose 6-phosphate(2-) <=> ADP + alpha-D-glucose  (intracellular)
   Genes: Nit79A3_2506 or Nit79A3_3013
   KEGG R09085

35. D-glucose 1-epimerase (MNXR6549_i), EC 5.1.3.3
   beta-D-glucose <=> alpha-D-glucose  (intracellular)
   KEGG R01602

36. ADP:D-glucose 6-phosphotransferase (MNXR18585_i), EC 2.7.1.147
   H(+) + AMP + beta-D-glucose 6-phosphate(2-) <=> beta-D-glucose + ADP  (intracellular)
   Genes: Nit79A3_2506 or Nit79A3_3013
   KEGG R09086

37. D-Fructose-1,6-bisphosphate 1-phosphohydrolase (MNXR39683_i), EC 3.1.3.11
   H2O + D-fructofuranose 1,6-bisphosphate(4-) <=> beta-D-fructofuranose 6-phosphate(2-) + phosphate  (intracellular)
   Genes: Nit79A3_0235
   KEGG R00762, R04780

38. ADP:D-fructose-6-phosphate 1-phosphotransferase (MNXR39702_i), EC 2.7.1.146
   H(+) + AMP + D-fructofuranose 1,6-bisphosphate(4-) <=> ADP + beta-D-fructofuranose 6-phosphate(2-)  (intracellular)
   Genes: Nit79A3_0235
   KEGG R05805, R09084

39. ATP:3-phospho-D-glycerate 1-phosphotransferase (MNXR4189_i), EC 2.7.2.3
   3-phosphonato-D-glyceroyl phosphate(4-) + ADP <=> 3-phospho-D-glycerate + ATP  (intracellular)
   Genes: Nit79A3_0457 or MetaCyc_GH7H_461_MONOMER
   KEGG R01512

Genes: Nit79A3_0459, Nit79A3_2202, Nit79A3_3239, MetaCyc_GH7H_463_MONOMER, Nit79A3_1714, MetaCyc_GH7H_1832_MONOMER, Nit79A3_1907, Nit79A3_0785, Nit79A3_0786, Nit79A3_1906, Nit79A3_1949, Nit79A3_3046, Nit79A3_3071, Nit79A3_0458, Nit79A3_1124, Nit79A3_2169, Nit79A3_3233, MetaCyc_GH7H_462_MONOMER, Nit79A3_2094, MetaCyc_GH7H_2128_MONOMER, Nit79A3_0193, Nit79A3_0643, Nit79A3_3404, Nit79A3_3512, MetaCyc_GH7H_151_MONOMER, MetaCyc_GH7H_194_MONOMER, MetaCyc_GH7H_654_MONOMER, MetaCyc_GH7H_2914_MONOMER, MetaCyc_GH7H_3440_MONOMER, MetaCyc_GH7H_3549_MONOMER, Nit79A3_0456, Nit79A3_0299, MetaCyc_GH7H_460_MONOMER, Nit79A3_2935, MetaCyc_GH7H_2970_MONOMER, Nit79A3_0235, MetaCyc_GH7H_237_MONOMER, Nit79A3_3044, MetaCyc_GH7H_3078_MONOMER, Nit79A3_0032, Nit79A3_1888, MetaCyc_GH7H_32_MONOMER, MetaCyc_GH7H_1915_MONOMER, Nit79A3_3013, Nit79A3_2506, MetaCyc_GH7H_3047_MONOMER, Nit79A3_1567, Nit79A3_0848, Nit79A3_0849, Nit79A3_0457, MetaCyc_GH7H_461_MONOMER, Nit79A3_2074, MetaCyc_GH7H_2108_MONOMER, Nit79A3_0126, MetaCyc_GH7H_126_MONOMER, MetaCyc_GH7H_1758_MONOMER